Sulfur metabolism in an organism or community that the file does not name
Subsystem of iATCC19606 (hzauzqy/Exogenous-Nutrients), a genome-scale metabolic model of an organism or community that the file does not name. It holds 14 reactions and 17 genes.

1. ATP:sulfate adenylyltransferase, EC 2.7.7.4
   ATP + Sulfate → Adenylyl sulfate + Diphosphate  (cytoplasm)
   Genes: COBRAProtein154 [PROKKA_00264] and COBRAProtein153 [PROKKA_00263]

2. ATP:adenylylsulfate 3'-phosphotransferase, EC 2.7.1.25
   Adenylyl sulfate + ATP → 3'-Phosphoadenylyl sulfate + ADP  (cytoplasm)

3. 3'-Phospho-5'-adenylyl sulfate 3'-phosphohydrolase, EC 3.1.3.7
   3'-Phosphoadenylyl sulfate + H2O → Adenylyl sulfate + Orthophosphate  (cytoplasm)
   Genes: COBRAProtein44 [PROKKA_03062]

4. adenosine 3',5'-bisphosphate,sulfite:oxidized-thioredoxin oxidoreductase (3'-phosphoadenosine-5'-phosphosulfate -forming), EC 1.8.4.8
   Thioredoxin + 3'-Phosphoadenylyl sulfate → Adenosine 3',5'-bisphosphate + Sulfite + Thioredoxin disulfide  (cytoplasm)
   Genes: COBRAProtein400 [PROKKA_01818]

5. Adenosine 3',5'-bisphosphate 3'-phosphohydrolase, EC 3.1.3.7
   Adenosine 3',5'-bisphosphate + H2O → Orthophosphate + AMP  (cytoplasm)
   Genes: COBRAProtein44 [PROKKA_03062] or COBRAProtein43 [PROKKA_01537]

6. hydrogen-sulfide:NADP+ oxidoreductase, EC 1.8.1.2
   Sulfite + 3 NADPH + 3 H+ → 3 NADP+ + Hydrogen sulfide + 3 H2O  (cytoplasm)
   Genes: COBRAProtein218 [PROKKA_01702] or COBRAProtein219 [PROKKA_01794]

7. O3-acetyl-L-serine:hydrogen-sulfide 2-amino-2-carboxyethyltransferase, EC 2.5.1.47, 2.5.1.65
   Hydrogen sulfide + O-Acetyl-L-serine → Acetate + L-Cysteine  (cytoplasm)
   Genes: COBRAProtein222 [PROKKA_00566] or COBRAProtein223 [PROKKA_00932]

8. O4-succinyl-L-homoserine:hydrogen sulfide S-(3-amino-3-carboxypropyl)transferase, EC 2.5.1.48, 2.5.1.-
   O-Succinyl-L-homoserine + Hydrogen sulfide ⇌ Succinate + L-Homocysteine  (cytoplasm)
   Genes: COBRAProtein300 [PROKKA_02990]

9. thiosulfate:cyanide sulfurtranserase, EC 2.8.1.1
   Thiosulfate + Cyanide ion ⇌ Sulfite + Thiocyanate  (cytoplasm)
   Genes: COBRAProtein384 [PROKKA_01278]

10. alkanesulfonate, reduced-FMN:oxygen oxidoreductase, EC 1.14.14.5
   Oxygen + Reduced FMN + Alkanesulfonate ⇌ FMN + Sulfite + Aldehyde + H2O  (cytoplasm)
   Genes: COBRAProtein715 [PROKKA_01110] and COBRAProtein690 [PROKKA_01203]

11. Dimethyl sulfone + 2 Reduced FMN + 2 Oxygen REVERSIBLE_RXN_SIGN Methanesulfonic acid + Formaldehyde + 2 FMN + 2 H2O Dimethyl sulfone + 2 Reduced FMN + 2 Oxygen
   2 Oxygen + 2 Reduced FMN + Dimethyl sulfone ⇌ 2 FMN + 2 H2O + Formaldehyde + Methanesulfonic acid  (cytoplasm)
   Genes: COBRAProtein775 [PROKKA_01204]

12. methanesulfonate,FMNH2:oxygen oxidoreductase, EC 1.14.14.5
   Oxygen + Reduced FMN + Methanesulfonic acid ⇌ FMN + Sulfite + H2O + Formaldehyde  (cytoplasm)
   Genes: COBRAProtein715 [PROKKA_01110] and COBRAProtein690 [PROKKA_01203]

13. Acetyl-CoA:L-serine O-acetyltransferase, EC 2.3.1.30
   Acetyl-CoA + L-Serine → O-Acetyl-L-serine + CoA  (cytoplasm)
   Genes: COBRAProtein161 [PROKKA_03214] or COBRAProtein162 [PROKKA_03269]

14. Taurine, 2-oxoglutarate:O2 oxidoreductase (sulfite-forming), EC 1.14.11.17
   Taurine + Oxygen + 2-Oxoglutarate → Succinate + Sulfite + Aminoacetaldehyde + CO2  (cytoplasm)
   Genes: COBRAProtein676 [PROKKA_03232]